One subsystem of AGORA2 Streptococcus agalactiae CCUG 19094, a genome-scale metabolic model of Streptococcus agalactiae CCUG 19094, version 2.01: 4 reactions and 9 genes.

1. CDP-3,6-dideoxy-D-glucose 2-epimerase
   CDP-3,6-dideoxy-D-glucose ⇌ CDP-3,6-dideoxy-D-mannose  (cytosol)
   Genes: WP_000717640.1 or SAG0051_RS112470

2. Glucose-1-Phosphate Thymidylyltransferase, EC 2.7.7.24
   dTTP + D-Glucose 1-phosphate + proton → dTDP-glucose(2-) + Diphosphate  (cytosol)
   Genes: WP_000676113.1 or SAG0051_RS0111270

3. DTDPglucose 4, 6-Dehydratase, EC 4.2.1.46
   dTDP-glucose(2-) → dTDP-4-dehydro-6-deoxy-alpha-D-glucose(2-) + Water  (cytosol)
   Genes: SAG0051_RS117070 or WP_000277598.1 or SAG0051_RS120555

4. ATP:D-ribose-5-phosphate 1-phosphotransferase
   ATP + alpha-D-Ribose 5-phosphate ⇌ ADP + proton + D-Ribose 1,5-bisphosphate  (cytosol)
   Genes: QOR44_RS05390 or SAG0051_RS121200

Genes: WP_000717640.1, SAG0051_RS112470, WP_000676113.1, SAG0051_RS0111270, QOR44_RS05390, SAG0051_RS121200, SAG0051_RS117070, WP_000277598.1, SAG0051_RS120555

Subsystem: Nucleotide sugar metabolism